Glycerophospholipid metabolism in an organism or community that the file does not name
Subsystem of SRR9205634.asm1 (Gibbons-Lab/2021_microbiome_course_data), a genome-scale metabolic model of an organism or community that the file does not name. It holds 94 reactions and 12 genes.
The model file names no subsystems; reactions are grouped by the subsystem or pathway that their identifiers have in BiGG, VMH, KEGG or MetaCyc, so a group may be only a fragment of its pathway.

- 2-Acyl-sn-glycero-3-phosphoglycerol (n-C16:1) + Cis-hexadec-9-enoyl-[acyl-carrier protein] (n-C16:1) -> Acyl carrier protein + Phosphatidylglycerol (dihexadec-9-enoyl, n-C16:1) in the cytosol. 2 acyl acyl carrier protein glycerophospho glycerol acyltransferase  n C160, encoded by k141_46_20.
- 2-Acyl-sn-glycero-3-phosphoethanolamine (n-C16:1) + Cis-hexadec-9-enoyl-[acyl-carrier protein] (n-C16:1) -> Acyl carrier protein + Phosphatidylethanolamine (dihexadec-9enoyl, n-C16:1) in the cytosol. 2 acyl acyl carrier protein glycerophospho glycerol acyltransferase  n C160, encoded by k141_46_20.
- 2-Acyl-sn-glycero-3-phosphoethanolamine (n-C12:0) + ATP + Dodecanoate (n-C12:0) -> AMP + Phosphatidylethanolamine (didodecanoyl, n-C12:0) + Diphosphate in the cytosol. 2-acyl-glycerophospho-ethanolamine acyltransferase (n-C12:0), encoded by k141_51_32. MetaNetX MNXR94757.
- 2-Acyl-sn-glycero-3-phosphoethanolamine (n-C14:0) + ATP + Tetradecanoate (n-C14:0) -> AMP + Phosphatidylethanolamine (ditetradecanoyl, n-C14:0) + Diphosphate in the cytosol. 2-acyl-glycerophospho-ethanolamine acyltransferase (n-C14:0), encoded by k141_51_32. MetaNetX MNXR94758.
- 2-Acyl-sn-glycero-3-phosphoethanolamine (n-C16:0) + ATP + Hexadecanoate (n-C16:0) -> AMP + Phosphatidylethanolamine (dihexadecanoyl, n-C16:0) + Diphosphate in the cytosol. 2-acyl-glycerophospho-ethanolamine acyltransferase (n-C16:0) (EC 2.3.1.40), encoded by k141_51_32. MetaNetX MNXR94760.
- 2-Acyl-sn-glycero-3-phosphoethanolamine (n-C16:1) + ATP + Hexadecenoate (n-C16:1) -> AMP + Phosphatidylethanolamine (dihexadec-9enoyl, n-C16:1) + Diphosphate in the cytosol. 2-acyl-glycerophospho-ethanolamine acyltransferase (n-C16:1), encoded by k141_51_32. MetaNetX MNXR94761.
- 2-Acyl-sn-glycero-3-phosphoethanolamine (n-C18:0) + ATP + Octadecanoate (n-C18:0) -> AMP + Phosphatidylethanolamine (dioctadecanoyl, n-C18:0) + Diphosphate in the cytosol. 2-acyl-glycerophospho-ethanolamine acyltransferase (n-C18:0) (EC 2.3.1.40), encoded by k141_51_32. MetaNetX MNXR94762.
- 2-Acyl-sn-glycero-3-phosphoethanolamine (n-C18:1) + ATP + Octadecenoate (n-C18:1) -> AMP + Phosphatidylethanolamine (dioctadec-11-enoyl, n-C18:1) + Diphosphate in the cytosol. 2-acyl-glycerophospho-ethanolamine acyltransferase (n-C18:1), encoded by k141_51_32. MetaNetX MNXR94763.
- 2-Acyl-sn-glycero-3-phosphoglycerol (n-C12:0) + ATP + Dodecanoate (n-C12:0) -> AMP + Phosphatidylglycerol (didodecanoyl, n-C12:0) + Diphosphate in the cytosol. 2-acyl-glycerophospho-glycerol acyltransferase (n-C12:0), encoded by k141_51_32. MetaNetX MNXR94771.
- 2-Acyl-sn-glycero-3-phosphoglycerol (n-C16:0) + ATP + Hexadecanoate (n-C16:0) -> AMP + Phosphatidylglycerol (dihexadecanoyl, n-C16:0) + Diphosphate in the cytosol. 2-acyl-glycerophospho-glycerol acyltransferase (n-C16:0), encoded by k141_51_32. MetaNetX MNXR94774.
- 2 Phosphatidylglycerol (dihexadecanoyl, n-C16:0) <-> Cardiolipin (tetrahexadecanoyl, n-C16:0) + Glycerol in the cytosol. Cardiolipin synthase (n-C16:0), encoded by k141_46_166. MetaNetX MNXR96784.
- CDP-1,2-dihexadecanoylglycerol + Phosphatidylglycerol (dihexadecanoyl, n-C16:0) <-> Cardiolipin (tetrahexadecanoyl, n-C16:0) + CMP + H+ in the cytosol. CLS, no gene assigned.
- 2-Acyl-sn-glycero-3-phosphoglycerol (n-C16:1) + ATP + Hexadecenoate (n-C16:1) -> AMP + Phosphatidylglycerol (dihexadec-9-enoyl, n-C16:1) + Diphosphate in the cytosol. 2-acyl-glycerophospho-glycerol acyltransferase (n-C16:1), encoded by k141_51_32. MetaNetX MNXR94775.
- 2-Acyl-sn-glycero-3-phosphoglycerol (n-C18:0) + ATP + Octadecanoate (n-C18:0) -> AMP + Phosphatidylglycerol (dioctadecanoyl, n-C18:0) + Diphosphate in the cytosol. 2-acyl-glycerophospho-glycerol acyltransferase (n-C18:0), encoded by k141_51_32. MetaNetX MNXR94776.
- 2-Acyl-sn-glycero-3-phosphoglycerol (n-C18:1) + ATP + Octadecenoate (n-C18:1) -> AMP + Phosphatidylglycerol (dioctadec-11-enoyl, n-C18:1) + Diphosphate in the cytosol. 2-acyl-glycerophospho-glycerol acyltransferase (n-C18:1), encoded by k141_51_32. MetaNetX MNXR94777.
- Dodecanoyl-ACP (n-C12:0ACP) + H+ + Phosphate -> Acyl carrier protein + Dodecanoly-phosphate (n-C12:0) in the cytosol. Acyl-(acyl carrier protein):phosphate acyltransferase (C12:0), encoded by k141_32_497 or (k141_10_53 and k141_32_497). MetaNetX MNXR95395.
- Dodecanoly-phosphate (n-C12:0) + Glycerol 3-phosphate -> 1-dodecanoyl-sn-glycerol 3-phosphate + H+ + Phosphate in the cytosol. Acyl-phosphate:glycerol-3-phosphate acyltransferase (C12:0), encoded by k141_28_34. MetaNetX MNXR95869.
- 1-dodecanoyl-sn-glycerol 3-phosphate + Dodecanoyl-ACP (n-C12:0ACP) -> Acyl carrier protein + 1,2-didodecanoyl-sn-glycerol 3-phosphate in the cytosol. 1-tetradecanoyl-sn-glycerol 3-phosphate O-acyltransferase (n-C12:0) (EC 2.3.1.51), encoded by k141_23_177. MetaNetX MNXR95558.
- CTP + H+ + 1,2-didodecanoyl-sn-glycerol 3-phosphate -> CDP-1,2-didodecanoylglycerol + Diphosphate in the cytosol. CDP-diacylglycerol synthetase (n-C12:0) (EC 2.7.7.41), encoded by k141_33_79. MetaNetX MNXR97154.
- CDP-1,2-didodecanoylglycerol + Glycerol 3-phosphate -> CMP + H+ + Phosphatidylglycerophosphate (didodecanoyl, n-C12:0) in the cytosol. Phosphatidylglycerol synthase (n-C12:0) (EC 2.7.8.5), no gene assigned. MetaNetX MNXR102589.
- H+ + Phosphate + Cis-tetradec-7-enoyl-[acyl-carrier protein] (n-C14:1) -> Acyl carrier protein + Tetradecanoyl-phosphate (n-C14:1) in the cytosol. Acyl-(acyl carrier protein):phosphate acyltransferase (C14:1), encoded by k141_32_497 or (k141_10_53 and k141_32_497). MetaNetX MNXR95397.
- Glycerol 3-phosphate + Tetradecanoyl-phosphate (n-C14:1) -> 1-tetradec-7-enoyl-sn-glycerol 3-phosphate + H+ + Phosphate in the cytosol. Acyl-phosphate:glycerol-3-phosphate acyltransferase (C14:1), encoded by k141_28_34. MetaNetX MNXR95871.
- 1-tetradec-7-enoyl-sn-glycerol 3-phosphate + Cis-tetradec-7-enoyl-[acyl-carrier protein] (n-C14:1) -> Acyl carrier protein + 1,2-ditetradec-7-enoyl-sn-glycerol 3-phosphate in the cytosol. 1-tetradec-7-enoyl-sn-glycerol 3-phosphate O-acyltransferase (n-C14:1) (EC 2.3.1.51), encoded by k141_23_177. MetaNetX MNXR95560.
- CTP + H+ + 1,2-ditetradec-7-enoyl-sn-glycerol 3-phosphate -> CDP-1,2-ditetradec-7-enoylglycerol + Diphosphate in the cytosol. CDP-diacylglycerol synthetase (n-C14:1) (EC 2.7.7.41), encoded by k141_33_79. MetaNetX MNXR97156.
- CDP-1,2-ditetradec-7-enoylglycerol + Glycerol 3-phosphate -> CMP + H+ + Phosphatidylglycerophosphate (ditetradec-7-enoyl, n-C14:1) in the cytosol. Phosphatidylglycerol synthase (n-C14:1), no gene assigned. MetaNetX MNXR102591.
- H+ + Cis-hexadec-9-enoyl-[acyl-carrier protein] (n-C16:1) + Phosphate -> Acyl carrier protein + Hexadecanoyl-phosphate (n-C16:1) in the cytosol. Acyl-(acyl carrier protein):phosphate acyltransferase (C16:1), encoded by k141_32_497 or (k141_10_53 and k141_32_497). MetaNetX MNXR95399.
- Glycerol 3-phosphate + Hexadecanoyl-phosphate (n-C16:1) -> 1-hexadec-9-enoyl-sn-glycerol 3-phosphate + H+ + Phosphate in the cytosol. Acyl-phosphate:glycerol-3-phosphate acyltransferase (C16:1), encoded by k141_28_34. MetaNetX MNXR95873.
- 1-hexadec-9-enoyl-sn-glycerol 3-phosphate + Cis-hexadec-9-enoyl-[acyl-carrier protein] (n-C16:1) -> Acyl carrier protein + 1,2-dihexadec-9-enoyl-sn-glycerol 3-phosphate in the cytosol. 1-hexadec-7-enoyl-sn-glycerol 3-phosphate O-acyltransferase (n-C16:1) (EC 2.3.1.51), encoded by k141_23_177. MetaNetX MNXR95564.
- CTP + H+ + 1,2-dihexadec-9-enoyl-sn-glycerol 3-phosphate -> CDP-1,2-dihexadec-9-enoylglycerol + Diphosphate in the cytosol. CDP-diacylglycerol synthetase (n-C16:1) (EC 2.7.7.41), encoded by k141_33_79. MetaNetX MNXR97159.
- CDP-1,2-dihexadec-9-enoylglycerol + Glycerol 3-phosphate -> CMP + H+ + Phosphatidylglycerophosphate (dihexadec-9-enoyl, n-C16:1) in the cytosol. Phosphatidylglycerol synthase (n-C16:1) (EC 2.7.8.5), no gene assigned. MetaNetX MNXR102594.
- 1,2-Diacyl-sn-glycerol (ditetradecanoyl, n-C14:0) + ATP -> ADP + H+ + 1,2-ditetradecanoyl-sn-glycerol 3-phosphate in the cytosol. Diacylglycerol kinase (n-C14:0), no gene assigned. MetaNetX MNXR97092.
- CTP + H+ + 1,2-ditetradecanoyl-sn-glycerol 3-phosphate -> CDP-1,2-ditetradecanoylglycerol + Diphosphate in the cytosol. CDP-diacylglycerol synthetase (n-C14:0) (EC 2.7.7.41), encoded by k141_33_79. MetaNetX MNXR97155.
- CDP-1,2-ditetradecanoylglycerol + Glycerol 3-phosphate -> CMP + H+ + Phosphatidylglycerophosphate (ditetradecanoyl, n-C14:0) in the cytosol. Phosphatidylglycerol synthase (n-C14:0), no gene assigned. MetaNetX MNXR102590.
- H2O + Phosphatidylglycerophosphate (ditetradecanoyl, n-C14:0) -> Phosphatidylglycerol (ditetradecanoyl, n-C14:0) + Phosphate in the cytosol. Phosphatidylglycerol phosphate phosphatase (n-C14:0), no gene assigned. MetaNetX MNXR102561.
- 1,2-Diacyl-sn-glycerol (dihexadecanoyl, n-C16:0) + ATP -> ADP + H+ + 1,2-dihexadecanoyl-sn-glycerol 3-phosphate in the cytosol. Diacylglycerol kinase (n-C16:0) (EC 2.7.1.107), encoded by k141_28_49. MetaNetX MNXR97094.
- CTP + H+ + 1,2-dihexadecanoyl-sn-glycerol 3-phosphate -> CDP-1,2-dihexadecanoylglycerol + Diphosphate in the cytosol. CDP-diacylglycerol synthetase (n-C16:0) (EC 2.7.7.41), encoded by k141_33_79. MetaNetX MNXR97157.
- CDP-1,2-dihexadecanoylglycerol + Glycerol 3-phosphate -> CMP + H+ + Phosphatidylglycerophosphate (dihexadecanoyl, n-C16:0) in the cytosol. Phosphatidylglycerol synthase (n-C16:0) (EC 2.7.8.5), no gene assigned. MetaNetX MNXR102592.
- 1,2-Diacyl-sn-glycerol (dioctadecanoyl, n-C18:0) + ATP -> ADP + H+ + 1,2-dioctadecanoyl-sn-glycerol 3-phosphate in the cytosol. Diacylglycerol kinase (n-C18:0), no gene assigned. MetaNetX MNXR97098.
- CTP + H+ + 1,2-dioctadecanoyl-sn-glycerol 3-phosphate -> CDP-1,2-dioctadecanoylglycerol + Diphosphate in the cytosol. CDP-diacylglycerol synthetase (n-C18:0) (EC 2.7.7.41), encoded by k141_33_79. MetaNetX MNXR97160.
- CDP-1,2-dioctadecanoylglycerol + Glycerol 3-phosphate -> CMP + H+ + Phosphatidylglycerophosphate (dioctadecanoyl, n-C18:0) in the cytosol. Phosphatidylglycerol synthase (n-C18:0) (EC 2.7.8.5), no gene assigned. MetaNetX MNXR102595.
- 1,2-Diacyl-sn-glycerol (dioctadec-11-enoyl, n-C18:1) + ATP -> ADP + H+ + 1,2-dioctadec-11-enoyl-sn-glycerol 3-phosphate in the cytosol. Diacylglycerol kinase (n-C18:1), no gene assigned. MetaNetX MNXR97100.
- CTP + H+ + 1,2-dioctadec-11-enoyl-sn-glycerol 3-phosphate -> CDP-1,2-dioctadec-11-enoylglycerol + Diphosphate in the cytosol. CDP-diacylglycerol synthetase (n-C18:1) (EC 2.7.7.41), encoded by k141_33_79. MetaNetX MNXR97161.
- CDP-1,2-dioctadec-11-enoylglycerol + Glycerol 3-phosphate -> CMP + H+ + Phosphatidylglycerophosphate (dioctadec-11-enoyl, n-C18:1) in the cytosol. Phosphatidylglycerol synthase (n-C18:1) (EC 2.7.8.5), no gene assigned. MetaNetX MNXR102596.
- 2-tetradec-7-enoyl-sn-glycerol 3-phosphate + H2O -> Glycerol 3-phosphate + 2 H+ + Tetradecenoate (n-C14:1) in the cytosol. Lysophospholipase L2 (2-acylglycerophosphotidate, n-C14:1) (EC 3.1.1.5), no gene assigned. MetaNetX MNXR101164.
- Dodecanoyl-ACP (n-C12:0ACP) + Glycerol 3-phosphate -> 1-dodecanoyl-sn-glycerol 3-phosphate + Acyl carrier protein in the cytosol. Glycerol-3-phosphate acyltransferase (C12:0) (EC 2.3.1.15), encoded by k141_10_53 or k141_32_497. MetaNetX MNXR99854.
- Glycerol 3-phosphate + Cis-tetradec-7-enoyl-[acyl-carrier protein] (n-C14:1) -> 1-tetradec-7-enoyl-sn-glycerol 3-phosphate + Acyl carrier protein in the cytosol. Glycerol-3-phosphate acyltransferase (C14:1) (EC 2.3.1.15), encoded by k141_10_53. MetaNetX MNXR99856.
- Glycerol 3-phosphate + Cis-hexadec-9-enoyl-[acyl-carrier protein] (n-C16:1) -> 1-hexadec-9-enoyl-sn-glycerol 3-phosphate + Acyl carrier protein in the cytosol. Glycerol-3-phosphate acyltransferase (C16:1) (EC 2.3.1.15), encoded by k141_10_53 or k141_28_34 or k141_32_497. MetaNetX MNXR99859.
- Dihydroxyacetone phosphate + H+ + Nicotinamide adenine dinucleotide - reduced <-> Glycerol 3-phosphate + Nicotinamide adenine dinucleotide in the cytosol. Glycerol 3 phosphate dehydrogenase  NAD (EC 1.1.1.8, 1.1.1.94), encoded by k141_15_220. Rhea 11092, 11093; KEGG R00842; MetaNetX MNXR99876.
- Glycerol 3-phosphate + Menaquinone 7 -> Dihydroxyacetone phosphate + Menaquinol 7 in the cytosol. Glycerol 3 phosphate dehydrogenase  menaquinone 7, encoded by k141_33_10. MetaNetX MNXR99879.
- 2-Acyl-sn-glycero-3-phosphoethanolamine (n-C14:1) + ATP + Tetradecenoate (n-C14:1) -> AMP + Phosphatidylethanolamine (ditetradec-7-enoyl, n-C14:1) + Diphosphate in the cytosol. 2-acyl-glycerophospho-ethanolamine acyltransferase (n-C14:1), encoded by k141_51_32. MetaNetX MNXR94759.
- 2-Acyl-sn-glycero-3-phosphoglycerol (n-C14:1) + ATP + Tetradecenoate (n-C14:1) -> AMP + Phosphatidylglycerol (ditetradec-7-enoyl, n-C14:1) + Diphosphate in the cytosol. 2-acyl-glycerophospho-glycerol acyltransferase (n-C14:1), encoded by k141_51_32. MetaNetX MNXR94773.
- H2O + Phosphatidylglycerophosphate (didodecanoyl, n-C12:0) -> Phosphatidylglycerol (didodecanoyl, n-C12:0) + Phosphate in the periplasm. Phosphatidylglycerol phosphate phosphatase (periplasm, n-C14:0) (EC 3.1.3.27), no gene assigned. MetaNetX MNXR102560.
- 2 Phosphatidylglycerol (didodecanoyl, n-C12:0) <-> Cardiolipin (tetradodecanoyl, n-C12:0) + Glycerol in the periplasm. Cardiolipin synthase (periplasmic, n-C12:0), encoded by k141_32_396 or k141_46_166. MetaNetX MNXR96781.
- Cardiolipin (tetradodecanoyl, n-C12:0) + H2O -> H+ + 1,2-didodecanoyl-sn-glycerol 3-phosphate + Phosphatidylglycerol (didodecanoyl, n-C12:0) in the periplasm. Cardiolipin hydrolase (periplasm, n-C12:0), no gene assigned. MetaNetX MNXR96774.
- H2O + 1,2-didodecanoyl-sn-glycerol 3-phosphate -> 1-dodecanoyl-sn-glycerol 3-phosphate + Dodecanoate (n-C12:0) + H+ in the periplasm. Phospholipase A2 (phosphatidate, n-C12:0) (periplasm) (EC 3.1.1.4), no gene assigned. MetaNetX MNXR102989.
- 1-dodecanoyl-sn-glycerol 3-phosphate + H2O -> Dodecanoate (n-C12:0) + Glycerol 3-phosphate + H+ in the periplasm. Lysophospholipase L1 (2-acylglycerophosphotidate, n-C12:0) (periplasm) (EC 3.1.1.5), no gene assigned. MetaNetX MNXR101141.
- H2O + Phosphatidylglycerol (didodecanoyl, n-C12:0) -> 2-Acyl-sn-glycero-3-phosphoglycerol (n-C12:0) + Dodecanoate (n-C12:0) + H+ in the periplasm. Phospholipase A1 (phosphatidylglycerol, n-C12:0) (periplasm), no gene assigned. MetaNetX MNXR102981.
- 2 Phosphatidylglycerol (ditetradecanoyl, n-C14:0) <-> Cardiolipin (tetratetradecanoyl, n-C14:0) + Glycerol in the periplasm. Cardiolipin synthase (periplasmic, n-C14:0), encoded by k141_32_396 or k141_46_166. MetaNetX MNXR96782.
- Cardiolipin (tetratetradecanoyl, n-C14:0) + H2O -> H+ + 1,2-ditetradecanoyl-sn-glycerol 3-phosphate + Phosphatidylglycerol (ditetradecanoyl, n-C14:0) in the periplasm. Cardiolipin hydrolase (periplasm, n-C14:0), no gene assigned. MetaNetX MNXR96775.
- H2O + 1,2-ditetradecanoyl-sn-glycerol 3-phosphate -> 1,2-Diacyl-sn-glycerol (ditetradecanoyl, n-C14:0) + Phosphate in the periplasm. Phosphatidate phosphatase (periplasmic, n-C14:0), no gene assigned. MetaNetX MNXR102348.
- 2 Phosphatidylglycerol (ditetradec-7-enoyl, n-C14:1) <-> Cardiolipin (tetratetradec-7-enoyl, n-C14:1) + Glycerol in the periplasm. Cardiolipin synthase (periplasmic, n-C14:1), encoded by k141_32_396 or k141_46_166. MetaNetX MNXR96783.
- Cardiolipin (tetratetradec-7-enoyl, n-C14:1) + H2O -> H+ + 1,2-ditetradec-7-enoyl-sn-glycerol 3-phosphate + Phosphatidylglycerol (ditetradec-7-enoyl, n-C14:1) in the periplasm. Cardiolipin hydrolase (periplasm, n-C14:1), no gene assigned. MetaNetX MNXR96776.
- H2O + 1,2-ditetradec-7-enoyl-sn-glycerol 3-phosphate -> 2-tetradec-7-enoyl-sn-glycerol 3-phosphate + Tetradecenoate (n-C14:1) in the periplasm. Phospholipase A1 (phosphatidate, n-C14:1) (periplasm) (EC 3.1.1.32), no gene assigned. MetaNetX MNXR102969.
- H2O + Phosphatidylglycerol (ditetradec-7-enoyl, n-C14:1) -> 2-Acyl-sn-glycero-3-phosphoglycerol (n-C14:1) + H+ + Tetradecenoate (n-C14:1) in the periplasm. Phospholipase A1 (phosphatidylglycerol, n-C14:1) (periplasm), no gene assigned. MetaNetX MNXR102983.
- 2 Phosphatidylglycerol (dihexadecanoyl, n-C16:0) <-> Cardiolipin (tetrahexadecanoyl, n-C16:0) + Glycerol in the periplasm. Cardiolipin synthase (periplasmic, n-C16:0), encoded by k141_32_396 or k141_46_166. MetaNetX MNXR96784.
- Cardiolipin (tetrahexadecanoyl, n-C16:0) + H2O -> H+ + 1,2-dihexadecanoyl-sn-glycerol 3-phosphate + Phosphatidylglycerol (dihexadecanoyl, n-C16:0) in the periplasm. Cardiolipin hydrolase (periplasm, n-C16:0), no gene assigned. MetaNetX MNXR96777.
- H2O + 1,2-dihexadecanoyl-sn-glycerol 3-phosphate -> 1,2-Diacyl-sn-glycerol (dihexadecanoyl, n-C16:0) + Phosphate in the periplasm. Phosphatidate phosphatase (periplasmic, n-C16:0) (EC 3.1.3.4), no gene assigned. MetaNetX MNXR102350.
- H2O + Phosphatidylglycerol (dihexadecanoyl, n-C16:0) -> 2-Acyl-sn-glycero-3-phosphoglycerol (n-C16:0) + H+ + Hexadecanoate (n-C16:0) in the periplasm. Phospholipase A1 (phosphatidylglycerol, n-C16:0) (periplasm), no gene assigned. MetaNetX MNXR102984.
- 2 Phosphatidylglycerol (dihexadec-9-enoyl, n-C16:1) <-> Cardiolipin (tetrahexadec-9-enoyl, n-C16:1) + Glycerol in the periplasm. Cardiolipin synthase (periplasmic, n-C16:1), encoded by k141_32_396 or k141_46_166. MetaNetX MNXR96786.
- Cardiolipin (tetrahexadec-9-enoyl, n-C16:1) + H2O -> H+ + 1,2-dihexadec-9-enoyl-sn-glycerol 3-phosphate + Phosphatidylglycerol (dihexadec-9-enoyl, n-C16:1) in the periplasm. Cardiolipin hydrolase (periplasm, n-C16:1), no gene assigned. MetaNetX MNXR96778.
- H2O + 1,2-dihexadec-9-enoyl-sn-glycerol 3-phosphate -> 1-hexadec-9-enoyl-sn-glycerol 3-phosphate + H+ + Hexadecenoate (n-C16:1) in the periplasm. Phospholipase A2 (phosphatidate, n-C16:1) (periplasm), no gene assigned. MetaNetX MNXR102993.
- 1-hexadec-9-enoyl-sn-glycerol 3-phosphate + H2O -> Glycerol 3-phosphate + H+ + Hexadecenoate (n-C16:1) in the periplasm. Lysophospholipase L1 (2-acylglycerophosphotidate, n-C16:1) (periplasm), no gene assigned. MetaNetX MNXR101145.
- H2O + Phosphatidylglycerol (dihexadec-9-enoyl, n-C16:1) -> 2-Acyl-sn-glycero-3-phosphoglycerol (n-C16:1) + H+ + Hexadecenoate (n-C16:1) in the periplasm. Phospholipase A1 (phosphatidylglycerol, n-C16:1) (periplasm), no gene assigned. MetaNetX MNXR102985.
- 2 Phosphatidylglycerol (dioctadecanoyl, n-C18:0) <-> Cardiolipin (tetraoctadecanoyl, n-C18:0) + Glycerol in the periplasm. Cardiolipin synthase (periplasmic, n-C18:0), encoded by k141_32_396 or k141_46_166. MetaNetX MNXR96787.
- Cardiolipin (tetraoctadecanoyl, n-C18:0) + H2O -> H+ + 1,2-dioctadecanoyl-sn-glycerol 3-phosphate + Phosphatidylglycerol (dioctadecanoyl, n-C18:0) in the periplasm. Cardiolipin hydrolase (periplasm, n-C18:0), no gene assigned. MetaNetX MNXR96779.
- H2O + 1,2-dioctadecanoyl-sn-glycerol 3-phosphate -> 1,2-Diacyl-sn-glycerol (dioctadecanoyl, n-C18:0) + Phosphate in the periplasm. Phosphatidate phosphatase (periplasmic, n-C18:0), no gene assigned. MetaNetX MNXR102354.
- H2O + Phosphatidylglycerol (dioctadecanoyl, n-C18:0) -> 2-Acyl-sn-glycero-3-phosphoglycerol (n-C18:0) + H+ + Octadecanoate (n-C18:0) in the periplasm. Phospholipase A1 (phosphatidylglycerol, n-C18:0) (periplasm), no gene assigned. MetaNetX MNXR102986.
- 2 Phosphatidylglycerol (dioctadec-11-enoyl, n-C18:1) <-> Cardiolipin (tetraoctadec-11-enoyl, n-C18:1) + Glycerol in the periplasm. Cardiolipin synthase (periplasmic, n-C18:1), encoded by k141_32_396 or k141_46_166. MetaNetX MNXR96788.
- Cardiolipin (tetraoctadec-11-enoyl, n-C18:1) + H2O -> H+ + 1,2-dioctadec-11-enoyl-sn-glycerol 3-phosphate + Phosphatidylglycerol (dioctadec-11-enoyl, n-C18:1) in the periplasm. Cardiolipin hydrolase (periplasm, n-C18:1), no gene assigned. MetaNetX MNXR96780.
- H2O + 1,2-dioctadec-11-enoyl-sn-glycerol 3-phosphate -> 1,2-Diacyl-sn-glycerol (dioctadec-11-enoyl, n-C18:1) + Phosphate in the periplasm. Phosphatidate phosphatase (periplasmic, n-C18:1), no gene assigned. MetaNetX MNXR102356.
- H2O + Phosphatidylglycerol (dioctadec-11-enoyl, n-C18:1) -> 2-Acyl-sn-glycero-3-phosphoglycerol (n-C18:1) + H+ + Octadecenoate (n-C18:1) in the periplasm. Phospholipase A1 (phosphatidylglycerol, n-C18:1) (periplasm), no gene assigned. MetaNetX MNXR102987.
- H2O + Phosphatidylglycerophosphate (ditetradecanoyl, n-C14:0) -> Phosphatidylglycerol (ditetradecanoyl, n-C14:0) + Phosphate in the periplasm. Phosphatidylglycerol phosphate phosphatase (periplasm, n-C14:0), no gene assigned. MetaNetX MNXR102561.
- H2O + Phosphatidylglycerophosphate (ditetradec-7-enoyl, n-C14:1) -> Phosphatidylglycerol (ditetradec-7-enoyl, n-C14:1) + Phosphate in the periplasm. Phosphatidylglycerol phosphate phosphatase (periplasm, n-C14:1), no gene assigned. MetaNetX MNXR102562.
- H2O + Phosphatidylglycerophosphate (dihexadecanoyl, n-C16:0) -> Phosphatidylglycerol (dihexadecanoyl, n-C16:0) + Phosphate in the periplasm. Phosphatidylglycerol phosphate phosphatase (periplasm, n-C16:0) (EC 3.1.3.27), no gene assigned. MetaNetX MNXR102563.
- H2O + Phosphatidylglycerophosphate (dihexadec-9-enoyl, n-C16:1) -> Phosphatidylglycerol (dihexadec-9-enoyl, n-C16:1) + Phosphate in the periplasm. Phosphatidylglycerol phosphate phosphatase (periplasm, n-C16:1) (EC 3.1.3.27), no gene assigned. MetaNetX MNXR102565.
- H2O + Phosphatidylglycerophosphate (dioctadecanoyl, n-C18:0) -> Phosphatidylglycerol (dioctadecanoyl, n-C18:0) + Phosphate in the periplasm. Phosphatidylglycerol phosphate phosphatase (periplasm, n-C18:0) (EC 3.1.3.27), no gene assigned. MetaNetX MNXR102566.
- H2O + Phosphatidylglycerophosphate (dioctadec-11-enoyl, n-C18:1) -> Phosphatidylglycerol (dioctadec-11-enoyl, n-C18:1) + Phosphate in the periplasm. Phosphatidylglycerol phosphate phosphatase (periplasm, n-C18:1) (EC 3.1.3.27), no gene assigned. MetaNetX MNXR102567.
- H2O + Phosphatidylethanolamine (didodecanoyl, n-C12:0) -> 2-Acyl-sn-glycero-3-phosphoethanolamine (n-C12:0) + Dodecanoate (n-C12:0) + H+ in the periplasm. Phospholipase A1 (phosphatidylethanolamine, n-C12:0) (periplasm), no gene assigned. MetaNetX MNXR102974.
- H2O + Phosphatidylethanolamine (ditetradecanoyl, n-C14:0) -> 2-Acyl-sn-glycero-3-phosphoethanolamine (n-C14:0) + H+ + Tetradecanoate (n-C14:0) in the periplasm. Phospholipase A1 (phosphatidylethanolamine, n-C14:0) (periplasm), no gene assigned. MetaNetX MNXR102975.
- H2O + Phosphatidylethanolamine (ditetradec-7-enoyl, n-C14:1) -> 2-Acyl-sn-glycero-3-phosphoethanolamine (n-C14:1) + H+ + Tetradecenoate (n-C14:1) in the periplasm. Phospholipase A1 (phosphatidylethanolamine, n-C14:1) (periplasm), no gene assigned. MetaNetX MNXR102976.
- H2O + Phosphatidylethanolamine (dihexadecanoyl, n-C16:0) -> 2-Acyl-sn-glycero-3-phosphoethanolamine (n-C16:0) + H+ + Hexadecanoate (n-C16:0) in the periplasm. Phospholipase A1 (phosphatidylethanolamine, n-C16:0) (periplasm) (EC 3.1.1.32), no gene assigned. MetaNetX MNXR102977.
- H2O + Phosphatidylethanolamine (dihexadec-9enoyl, n-C16:1) -> 2-Acyl-sn-glycero-3-phosphoethanolamine (n-C16:1) + H+ + Hexadecenoate (n-C16:1) in the periplasm. Phospholipase A1 (phosphatidylethanolamine, n-C16:1) (periplasm), no gene assigned. MetaNetX MNXR102978.
- H2O + Phosphatidylethanolamine (dioctadecanoyl, n-C18:0) -> 2-Acyl-sn-glycero-3-phosphoethanolamine (n-C18:0) + H+ + Octadecanoate (n-C18:0) in the periplasm. Phospholipase A1 (phosphatidylethanolamine, n-C18:0) (periplasm) (EC 3.1.1.32), no gene assigned. MetaNetX MNXR102979.
- H2O + Phosphatidylethanolamine (dioctadec-11-enoyl, n-C18:1) -> 2-Acyl-sn-glycero-3-phosphoethanolamine (n-C18:1) + H+ + Octadecenoate (n-C18:1) in the periplasm. Phospholipase A1 (phosphatidylethanolamine, n-C18:1) (periplasm), no gene assigned. MetaNetX MNXR102980.

Genes: k141_46_20, k141_51_32, k141_32_497, k141_10_53, k141_23_177, k141_28_34, k141_32_396, k141_46_166, k141_28_49, k141_33_79, k141_15_220, k141_33_10